One subsystem of blankName (saracardoso/Metabolic_Models), a genome-scale metabolic model of Homo sapiens: 4034 reactions and 586 genes (part 9 of 21).

reaction | equation | compartment | EC | gene rule | PMID
B-Alanine Secretion via Secretory Vesicle (ATP Driven) | ATP [cytosol] + beta-alanine [cytosol] + H2O [cytosol] -> ADP [cytosol] + beta-alanine [extracellular] + H+ [cytosol] + Pi [cytosol] | several | 2.3.1.65 | SLC32A1 | 12750892, 15383652 Closed in the default model.
MAR09602 | beta-alanine [extracellular] + 2 chloride [extracellular] + 3 Na+ [extracellular] -> beta-alanine [cytosol] + 2 chloride [cytosol] + 3 Na+ [cytosol] | several | - | SLC6A12 | - Closed in the default model.
Transport of Beta Alanine by Pat1 in Renal And Intestinal Cells | beta-alanine [extracellular] + H+ [extracellular] -> beta-alanine [cytosol] + H+ [cytosol] | several | - | SLC36A1 | 17123464, 18400692, 11390972, 15345686, 18195088 Closed in the default model.
MAR09603 | betaine [extracellular] + 2 chloride [extracellular] + 3 Na+ [extracellular] -> betaine [cytosol] + 2 chloride [cytosol] + 3 Na+ [cytosol] | several | - | SLC6A12 | - Closed in the default model.
MAR09604 | 4-aminobutyrate [extracellular] + 2 chloride [extracellular] + 3 Na+ [extracellular] -> 4-aminobutyrate [cytosol] + 2 chloride [cytosol] + 3 Na+ [cytosol] | several | - | SLC6A12 | - Closed in the default model.
MAR07738 | 3 4-aminobutyrate [cytosol] + ATP [cytosol] + H2O [cytosol] -> 3 4-aminobutyrate [extracellular] + ADP [cytosol] + H+ [cytosol] + Pi [cytosol] | several | - | SLC32A1 | -
MAR04691 | 4-aminobutyrate [extracellular] + 2 Na+ [extracellular] -> 4-aminobutyrate [cytosol] + 2 Na+ [cytosol] | several | - | SLC6A13 or SLC6A12 or SLC6A11 or SLC6A1 | - Closed in the default model.
MAR04692 | 4-aminobutyrate [cytosol] <-> 4-aminobutyrate [mitochondria] | several | - | - | -
GABA Secretion via Secretory Vesicle (ATP Driven) | 4-aminobutyrate [cytosol] + ATP [cytosol] + H2O [cytosol] -> 4-aminobutyrate [extracellular] + ADP [cytosol] + H+ [cytosol] + Pi [cytosol] | several | - | SLC32A1 | 12750892, 15383652 Closed in the default model.
MAR08354 | 4-aminobutyrate [extracellular] + H+ [extracellular] -> 4-aminobutyrate [cytosol] + H+ [cytosol] | several | - | SLC36A1 | - Closed in the default model.
MAR09613 | 4-aminobutyrate [extracellular] + chloride [extracellular] + 2 Na+ [extracellular] -> 4-aminobutyrate [cytosol] + chloride [cytosol] + 2 Na+ [cytosol] | several | - | SLC6A13 or SLC6A11 or SLC6A1 | - Closed in the default model.
GABA Transport by Bgt | 4-aminobutyrate [extracellular] + chloride [extracellular] + Na+ [extracellular] -> 4-aminobutyrate [cytosol] + chloride [cytosol] + Na+ [cytosol] | several | - | SLC6A12 | - Closed in the default model.
MAR09620 | chloride [extracellular] + choline [extracellular] + Na+ [extracellular] -> chloride [cytosol] + choline [cytosol] + Na+ [cytosol] | several | - | SLC5A7 | - Closed in the default model.
MAR04954 | choline [cytosol] <-> choline [extracellular] | several | - | SLC44A1 or SLC22A2 or SLC44A2 or SLC44A5 or SLC44A3 or SLC22A1 or SLC22A5 or SLC44A4 | 16636297, 18632827, 8707261
MAR07734 | choline [extracellular] + Na+ [extracellular] -> choline [cytosol] + Na+ [cytosol] | several | - | SLC5A7 | - Closed in the default model.
MAR08657 | choline [cytosol] <-> choline [mitochondria] | several | - | - | -
MAR08361 | choline [cytosol] -> choline [nucleus] | several | - | - | - Closed in the default model.
MAR08524 | choline [cytosol] -> choline [Golgi apparatus] | several | - | - | - Closed in the default model.
MAR08526 | choline [cytosol] -> choline [endoplasmic reticulum] | several | - | - | - Closed in the default model.
Chloride Transport via Hydroxide Antiport (2:1) | 2 chloride [extracellular] + H2O [cytosol] -> 2 chloride [cytosol] + H2O [extracellular] | several | 2.7.3.2 | SLC26A6 | 12759755 Closed in the default model.
Neurotransmitter:Sodium Symporter (Nss) Tcdb:2.A.22.3.3 | chloride [extracellular] + Na+ [extracellular] + taurine [extracellular] -> chloride [cytosol] + Na+ [cytosol] + taurine [cytosol] | several | 2.3.1.86 | SLC6A6 | 12719981 Closed in the default model.
MAR04986 | taurine [cytosol] -> taurine [peroxisome] | several | - | SLC6A6 | - Closed in the default model.
MAR05452 | Na+ [cytosol] + taurine [cytosol] -> Na+ [peroxisome] + taurine [peroxisome] | several | - | SLC6A6 | - Closed in the default model.
Secretion of Taurine | taurine [cytosol] -> taurine [extracellular] | several | - | - | 14992263
MAR05451 | 2 Na+ [extracellular] + taurine [extracellular] -> 2 Na+ [cytosol] + taurine [cytosol] | several | - | SLC6A6 | - Closed in the default model.
Transport of Taurine by Pat1 | H+ [extracellular] + taurine [extracellular] -> H+ [cytosol] + taurine [cytosol] | several | - | SLC36A1 | 19074966, 18195088, 18400692, 15345686, 17123464, 11416204 Closed in the default model.
Transport of Guanidinoacetic Acid | chloride [extracellular] + 2 Na+ [extracellular] + guanidinoacetate [extracellular] -> chloride [cytosol] + guanidinoacetate [cytosol] + 2 Na+ [cytosol] | several | - | - | - Closed in the default model.
Transport of Guanidinoacetic Acid | guanidinoacetate [extracellular] <-> guanidinoacetate [cytosol] | several | - | - | -
Transport of 3-Ureidopropionate | chloride [extracellular] + 2 Na+ [extracellular] + 3-ureidopropionate [extracellular] -> 3-ureidopropionate [cytosol] + chloride [cytosol] + 2 Na+ [cytosol] | several | - | - | - Closed in the default model.
MAR04868 | malate [cytosol] + sulfite [mitochondria] -> malate [mitochondria] + sulfite [cytosol] | several | - | SLC25A10 | 14598172, 10585886, 4424886, 4441366, 5099217, 8329439 Closed in the default model.
MAR06522 | malate [cytosol] + thiosulfate [mitochondria] -> malate [mitochondria] + thiosulfate [cytosol] | several | - | SLC25A10 | - Closed in the default model.
Transport Reaction for Malate | malate [peroxisome] <-> malate [cytosol] | several | - | - | 17173541
Transport of L-Malate | malate [extracellular] <-> malate [cytosol] | several | - | - | -
MAR06045 | (R)-3-hydroxybutanoate [cytosol] + propanoate [extracellular] -> (R)-3-hydroxybutanoate [extracellular] + propanoate [cytosol] | several | - | SLC16A8 or SLC16A6 or SLC16A7 or SLC16A3 or SLC16A1 or SLC16A4 or SLC16A5 | 12739169 Closed in the default model.
Propionate Transport, Diffusion | propanoate [extracellular] -> propanoate [cytosol] | several | - | - | 8135845 Closed in the default model.
Propionate Transport by Smct1 | Na+ [extracellular] + propanoate [extracellular] -> Na+ [cytosol] + propanoate [cytosol] | several | - | SLC5A8 | - Closed in the default model.
Pyruvate Transport by Smct1 | Na+ [extracellular] + pyruvate [extracellular] -> Na+ [cytosol] + pyruvate [cytosol] | several | - | SLC5A8 | - Closed in the default model.
Acetoacetate Intracellular Transport Unknown Mechanism | acetoacetate [cytosol] <-> acetoacetate [peroxisome] | several | 2.3.1.16 | - | -
MAR05292 | acetate [cytosol] <-> acetate [mitochondria] | several | - | SLC16A12 or SLC16A9 or SLC16A13 | 11004451, 911815
Acetate Mitochondrial Transport via Proton Symport | acetate [cytosol] + H+ [cytosol] <-> acetate [mitochondria] + H+ [mitochondria] | several | 2.1.1.4 | - | 10198029, 15755952
MAR08496 | acetate [cytosol] -> acetate [Golgi apparatus] | several | - | SLC16A12 or SLC16A9 or SLC16A13 | - Closed in the default model.
MAR05016 | (R)-3-hydroxybutanoate [cytosol] + H+ [cytosol] -> (R)-3-hydroxybutanoate [mitochondria] + H+ [mitochondria] | several | - | SLC16A1 | 12739169, 18305372
MAR05015 | (R)-3-hydroxybutanoate [mitochondria] + H+ [inner mitochondria] -> (R)-3-hydroxybutanoate [cytosol] + H+ [mitochondria] | several | - | - | -
Transport of L-2-Aminoadipate | L-2-aminoadipate [extracellular] <-> L-2-aminoadipate [cytosol] | several | - | - | -
MAR05442 | ATP [cytosol] + GSH [cytosol] + H2O [cytosol] -> ADP [cytosol] + GSH [extracellular] + H+ [cytosol] + Pi [cytosol] | several | - | ABCC5 | - Closed in the default model.
MAR04940 | GSH [cytosol] + Pi [mitochondria] -> GSH [mitochondria] + Pi [cytosol] | several | - | SLC25A10 | 15845418, 16600197, 9639574
MAR09014 | GSH [cytosol] -> GSH [peroxisome] | several | - | - | -
MAR01035 | GSH [cytosol] <-> GSH [endoplasmic reticulum] | several | - | - | -
Utilized Transport | GSH [cytosol] -> GSH [extracellular] | several | 1.8.1.9 | - | 15845416 Closed in the default model.
MAR08660 | cholate [extracellular] + 2 Na+ [extracellular] -> cholate [cytosol] + 2 Na+ [cytosol] | several | - | SLC10A1 or SLC10A2 | - Closed in the default model.
MAR01666 | cholate [mitochondria] -> cholate [cytosol] | several | 6.2.1.7 | SLC27A5 or SLC27A2 | 12543708
MAR01679 | 5beta-cholestane-3alpha,7alpha-diol [cytosol] -> 5beta-cholestane-3alpha,7alpha-diol [mitochondria] | several | - | - | 12543708 Closed in the default model.
MAR01694 | 3alpha,7alpha-dihydroxy-5beta-cholestanate [cytosol] -> 3alpha,7alpha-dihydroxy-5beta-cholestanate [mitochondria] | several | 2.3.1.176, 2.3.1.16 | ACAA1 or HADHB or MYO5B or ACAA2 | 12543708 Closed in the default model.
Lipid, Flip-Flop Intracellular Transport | 3alpha,7alpha-dihydroxy-5beta-cholestanate [mitochondria] -> 3alpha,7alpha-dihydroxy-5beta-cholestanate [peroxisome] | several | 4.1.1.34 | - | 12840657 Closed in the default model.
MAR01695 | 3alpha,7alpha-dihydroxy-5beta-cholestanate [cytosol] -> 3alpha,7alpha-dihydroxy-5beta-cholestanate [endoplasmic reticulum] | several | - | - | 12543708 Closed in the default model.
MAR01696 | 3alpha,7alpha-dihydroxy-5beta-cholestanate [cytosol] + ATP [cytosol] + H2O [cytosol] -> 3alpha,7alpha-dihydroxy-5beta-cholestanate [peroxisome] + ADP [cytosol] + H+ [cytosol] + Pi [cytosol] | several | - | ABCD3 | 17173541 Closed in the default model.
MAR01701 | 25(R)DHCA-CoA [cytosol] <-> 25(R)DHCA-CoA [peroxisome] | several | - | - | 12543708
MAR01702 | 25(R)DHCA-CoA [endoplasmic reticulum] + 2 ATP [endoplasmic reticulum] + 2 H2O [endoplasmic reticulum] -> 25(R)DHCA-CoA [peroxisome] + 2 ADP [endoplasmic reticulum] + 2 H+ [endoplasmic reticulum] + 2 Pi [endoplasmic reticulum] | several | - | - | 12543708, 17034878 Closed in the default model.
MAR01717 | chenodeoxycholoyl-CoA [cytosol] <-> chenodeoxycholoyl-CoA [peroxisome] | several | - | - | 10884298, 6469982
MAR01725 | chenodeoxycholoyl-CoA [cytosol] -> chenodeoxycholoyl-CoA [endoplasmic reticulum] | several | - | - | 10884298, 6469982 Closed in the default model.
MAR01744 | 5beta-cholestan-3alpha,7alpha,12alpha,24(S)-tetrol [cytosol] -> 5beta-cholestan-3alpha,7alpha,12alpha,24(S)-tetrol [mitochondria] | several | - | - | 12543708 Closed in the default model.
MAR01745 | 5beta-cholestan-3alpha,7alpha,24(S)-triol [cytosol] -> 5beta-cholestan-3alpha,7alpha,24(S)-triol [mitochondria] | several | - | - | 12543708 Closed in the default model.
MAR01752 | tetraHCA [mitochondria] -> tetraHCA [cytosol] | several | - | - | 12543708 Closed in the default model.
MAR01753 | 3,7,24THCA [mitochondria] -> 3,7,24THCA [cytosol] | several | - | - | 12543708 Closed in the default model.
MAR01758 | 25(R)TetraHCA-CoA [cytosol] -> 25(R)TetraHCA-CoA [peroxisome] | several | - | - | 12543708 Closed in the default model.
MAR01759 | 3,7,24THCA-CoA [cytosol] -> 3,7,24THCA-CoA [peroxisome] | several | - | - | 12543708 Closed in the default model.
MAR01764 | 27-hydroxycholesterol [cytosol] -> 27-hydroxycholesterol [mitochondria] | several | - | - | - Closed in the default model.
MAR01772 | 5beta-cholestane-3alpha,7alpha,12alpha,26-tetrol [cytosol] -> 5beta-cholestane-3alpha,7alpha,12alpha,26-tetrol [mitochondria] | several | - | - | 12543708 Closed in the default model.
MAR01774 | 5beta-cholestane-3alpha,7alpha,26-triol [cytosol] -> 5beta-cholestane-3alpha,7alpha,26-triol [mitochondria] | several | - | - | 12543708 Closed in the default model.
MAR01854 | chenodiol [cytosol] -> chenodiol [endoplasmic reticulum] | several | - | - | 15975683 Closed in the default model.
MAR01857 | 2 ATP [peroxisome] + 2 H2O [peroxisome] + taurocholate [peroxisome] -> 2 ADP [peroxisome] + 2 H+ [peroxisome] + 2 Pi [peroxisome] + taurocholate [extracellular] | several | - | - | 12663868, 14716480, 15209530, 15297262, 1599411, 17416343, 9068608 Closed in the default model.
MAR01855 | Na+ [extracellular] + taurocholate [extracellular] -> Na+ [cytosol] + taurocholate [cytosol] | several | - | SLC10A1 | 6469982 Closed in the default model.
Bile Acid Intracellular Transport | taurocholate [extracellular] -> taurocholate [cytosol] | several | 6.2.1.5 | - | - Closed in the default model.
Bile Acid Transport by ABCa8 | ATP [cytosol] + H2O [cytosol] + taurocholate [extracellular] -> ADP [cytosol] + H+ [cytosol] + Pi [cytosol] + taurocholate [cytosol] | several | - | ABCA8 | - Closed in the default model.
MAR01861 | 2 ATP [peroxisome] + 2 H2O [peroxisome] + taurochenodeoxycholate [peroxisome] -> 2 ADP [peroxisome] + 2 H+ [peroxisome] + 2 Pi [peroxisome] + taurochenodeoxycholate [extracellular] | several | - | - | 15297262, 17416343 Closed in the default model.
Bile Acid Intracellular Transport | taurochenodeoxycholate [extracellular] -> taurochenodeoxycholate [cytosol] | several | 4.2.1.17 | - | - Closed in the default model.
MAR04271 | NADH [mitochondria] + NADP+ [mitochondria] + H+ [inner mitochondria] -> H+ [mitochondria] + NAD+ [mitochondria] + NADPH [mitochondria] | several | 1.6.1.1, 1.6.1.2 | NNT | 10216162, 12223207
MAR00004 | 1-acylglycerol-chylomicron pool [extracellular] -> 1-acylglycerol-chylomicron pool [cytosol] | several | - | - | - Closed in the default model.
MAR00015 | NEFA blood pool in -> 0.0048 (10Z)-heptadecenoic acid + 0.0016 (11Z,14Z)-eicosadienoic acid + 0.0016 (11Z,14Z,17Z)-eicosatrienoic acid + 0.0001 (13Z)-eicosenoic acid + 0.0001 (13Z)-octadecenoic acid + 0.0001 (13Z,16Z)-docosadienoic acid + 0.0001 (4Z,7Z,10Z,13Z,16Z)-DPA + 0.0001 (6Z,9Z)-octadecadienoic acid + 0.0001 (6Z,9Z,12Z,15Z,18Z)-TPA + 0.0001 (6Z,9Z,12Z,15Z,18Z,21Z)-THA + 0.0001 (7Z)-octadecenoic acid + 0.0001 (7Z)-tetradecenoic acid + 0.0001 (9E)-tetradecenoic acid + 0.0001 (9Z,12Z,15Z,18Z)-TTA + 0.0001 (9Z,12Z,15Z,18Z,21Z)-TPA + 0.0001 10,13,16,19-docosatetraenoic acid + 0.0001 10,13,16-docosatriynoic acid + 0.0001 12,15,18,21-tetracosatetraenoic acid + 0.0001 13,16,19-docosatrienoic acid + 0.0001 7-palmitoleic acid + 0.0001 8,11-eicosadienoic acid + 0.0001 9-eicosenoic acid + 0.0001 9-heptadecylenic acid + 0.0017 adrenic acid + 0.0137 arachidonate + 0.0007 behenic acid + 0.0005 cerotic acid + 0.0001 cis-cetoleic acid + 0.0002 cis-erucic acid + 0.0001 cis-gondoic acid + 0.0001 cis-vaccenic acid + 0.0046 DHA + 0.0025 dihomo-gamma-linolenate + 0.0019 DPA + 0.0011 eicosanoate + 0.0001 elaidate + 0.002 EPA + 0.0048 gamma-linolenate + 0.0001 henicosanoic acid + 0.0034 lauric acid + 0.0012 lignocerate + 0.071 linoleate + 0.0005 linolenate + 0.0056 margaric acid + 0.0005 mead acid + 0.0283 myristic acid + 0.0003 nervonic acid + 0.0001 nonadecylic acid + 0.3746 oleate + 0.0001 omega-3-arachidonic acid + 0.2949 palmitate + 0.0686 palmitolate + 0.003 pentadecylic acid + 0.0001 physeteric acid + 0.1031 stearate + 0.0001 stearidonic acid + 0.0002 tricosanoic acid + 0.0001 tridecylic acid + 0.0001 ximenic acid | extracellular | - | - | - Closed in the default model.
MAR00240 | (10Z)-heptadecenoic acid [extracellular] -> (10Z)-heptadecenoic acid [cytosol] | several | - | SLC27A6 or FABP3 or SLC27A1 or CD36 or SLC27A3 or FABP2 or FABP1 or FABP7 or FABP5 or SLC27A4 or FABP6 or FABP4 or FABP12 or FABP9 | - Closed in the default model.
MAR00243 | (10Z)-heptadecenoic acid [cytosol] + ATP [cytosol] + H2O [cytosol] -> (10Z)-heptadecenoic acid [extracellular] + ADP [cytosol] + H+ [cytosol] + Pi [cytosol] | several | - | ABCA1 | -
MAR00428 | (11Z,14Z)-eicosadienoic acid [extracellular] -> (11Z,14Z)-eicosadienoic acid [cytosol] | several | - | SLC27A6 or FABP3 or SLC27A1 or CD36 or SLC27A3 or FABP2 or FABP1 or FABP7 or FABP5 or SLC27A4 or FABP6 or FABP4 or FABP12 or FABP9 | -
MAR00431 | (11Z,14Z)-eicosadienoic acid [cytosol] + ATP [cytosol] + H2O [cytosol] -> (11Z,14Z)-eicosadienoic acid [extracellular] + ADP [cytosol] + H+ [cytosol] + Pi [cytosol] | several | - | ABCA1 | - Closed in the default model.
MAR00380 | (11Z,14Z,17Z)-eicosatrienoic acid [extracellular] -> (11Z,14Z,17Z)-eicosatrienoic acid [cytosol] | several | - | SLC27A6 or FABP3 or SLC27A1 or CD36 or SLC27A3 or FABP2 or FABP1 or FABP7 or FABP5 or SLC27A4 or FABP6 or FABP4 or FABP12 or FABP9 | -
MAR00383 | (11Z,14Z,17Z)-eicosatrienoic acid [cytosol] + ATP [cytosol] + H2O [cytosol] -> (11Z,14Z,17Z)-eicosatrienoic acid [extracellular] + ADP [cytosol] + H+ [cytosol] + Pi [cytosol] | several | - | ABCA1 | - Closed in the default model.
MAR00288 | (13Z)-eicosenoic acid [extracellular] -> (13Z)-eicosenoic acid [cytosol] | several | - | SLC27A6 or FABP3 or SLC27A1 or CD36 or SLC27A3 or FABP2 or FABP1 or FABP7 or FABP5 or SLC27A4 or FABP6 or FABP4 or FABP12 or FABP9 | -
MAR00291 | (13Z)-eicosenoic acid [cytosol] + ATP [cytosol] + H2O [cytosol] -> (13Z)-eicosenoic acid [extracellular] + ADP [cytosol] + H+ [cytosol] + Pi [cytosol] | several | - | ABCA1 | - Closed in the default model.
MAR00254 | (13Z)-octadecenoic acid [extracellular] -> (13Z)-octadecenoic acid [cytosol] | several | - | SLC27A6 or FABP3 or SLC27A1 or CD36 or SLC27A3 or FABP2 or FABP1 or FABP7 or FABP5 or SLC27A4 or FABP6 or FABP4 or FABP12 or FABP9 | - Closed in the default model.
MAR00257 | (13Z)-octadecenoic acid [cytosol] + ATP [cytosol] + H2O [cytosol] -> (13Z)-octadecenoic acid [extracellular] + ADP [cytosol] + H+ [cytosol] + Pi [cytosol] | several | - | ABCA1 | - Closed in the default model.
MAR00432 | (13Z,16Z)-docosadienoic acid [extracellular] -> (13Z,16Z)-docosadienoic acid [cytosol] | several | - | SLC27A6 or FABP3 or SLC27A1 or CD36 or SLC27A3 or FABP2 or FABP1 or FABP7 or FABP5 or SLC27A4 or FABP6 or FABP4 or FABP12 or FABP9 | - Closed in the default model.
MAR00435 | (13Z,16Z)-docosadienoic acid [cytosol] + ATP [cytosol] + H2O [cytosol] -> (13Z,16Z)-docosadienoic acid [extracellular] + ADP [cytosol] + H+ [cytosol] + Pi [cytosol] | several | - | ABCA1 | - Closed in the default model.
MAR00424 | (4Z,7Z,10Z,13Z,16Z)-DPA [extracellular] -> (4Z,7Z,10Z,13Z,16Z)-DPA [cytosol] | several | - | SLC27A6 or FABP3 or SLC27A1 or CD36 or SLC27A3 or FABP2 or FABP1 or FABP7 or FABP5 or SLC27A4 or FABP6 or FABP4 or FABP12 or FABP9 | - Closed in the default model.
MAR00427 | (4Z,7Z,10Z,13Z,16Z)-DPA [cytosol] + ATP [cytosol] + H2O [cytosol] -> (4Z,7Z,10Z,13Z,16Z)-DPA [extracellular] + ADP [cytosol] + H+ [cytosol] + Pi [cytosol] | several | - | ABCA1 | - Closed in the default model.
MAR00274 | (6Z,9Z)-octadecadienoic acid [extracellular] -> (6Z,9Z)-octadecadienoic acid [cytosol] | several | - | SLC27A6 or FABP3 or SLC27A1 or CD36 or SLC27A3 or FABP2 or FABP1 or FABP7 or FABP5 or SLC27A4 or FABP6 or FABP4 or FABP12 or FABP9 | - Closed in the default model.
MAR00277 | (6Z,9Z)-octadecadienoic acid [cytosol] + ATP [cytosol] + H2O [cytosol] -> (6Z,9Z)-octadecadienoic acid [extracellular] + ADP [cytosol] + H+ [cytosol] + Pi [cytosol] | several | - | ABCA1 | - Closed in the default model.
MAR00420 | (6Z,9Z,12Z,15Z,18Z)-TPA [extracellular] -> (6Z,9Z,12Z,15Z,18Z)-TPA [cytosol] | several | - | SLC27A6 or FABP3 or SLC27A1 or CD36 or SLC27A3 or FABP2 or FABP1 or FABP7 or FABP5 or SLC27A4 or FABP6 or FABP4 or FABP12 or FABP9 | - Closed in the default model.
MAR00423 | (6Z,9Z,12Z,15Z,18Z)-TPA [cytosol] + ATP [cytosol] + H2O [cytosol] -> (6Z,9Z,12Z,15Z,18Z)-TPA [extracellular] + ADP [cytosol] + H+ [cytosol] + Pi [cytosol] | several | - | ABCA1 | - Closed in the default model.
MAR00372 | (6Z,9Z,12Z,15Z,18Z,21Z)-THA [extracellular] -> (6Z,9Z,12Z,15Z,18Z,21Z)-THA [cytosol] | several | - | SLC27A6 or FABP3 or SLC27A1 or CD36 or SLC27A3 or FABP2 or FABP1 or FABP7 or FABP5 or SLC27A4 or FABP6 or FABP4 or FABP12 or FABP9 | - Closed in the default model.
MAR00375 | (6Z,9Z,12Z,15Z,18Z,21Z)-THA [cytosol] + ATP [cytosol] + H2O [cytosol] -> (6Z,9Z,12Z,15Z,18Z,21Z)-THA [extracellular] + ADP [cytosol] + H+ [cytosol] + Pi [cytosol] | several | - | ABCA1 | - Closed in the default model.
MAR00270 | (7Z)-octadecenoic acid [extracellular] -> (7Z)-octadecenoic acid [cytosol] | several | - | SLC27A6 or FABP3 or SLC27A1 or CD36 or SLC27A3 or FABP2 or FABP1 or FABP7 or FABP5 or SLC27A4 or FABP6 or FABP4 or FABP12 or FABP9 | - Closed in the default model.
MAR00273 | (7Z)-octadecenoic acid [cytosol] + ATP [cytosol] + H2O [cytosol] -> (7Z)-octadecenoic acid [extracellular] + ADP [cytosol] + H+ [cytosol] + Pi [cytosol] | several | - | ABCA1 | - Closed in the default model.
MAR00203 | (7Z)-tetradecenoic acid [extracellular] -> (7Z)-tetradecenoic acid [cytosol] | several | - | SLC27A6 or FABP3 or SLC27A1 or CD36 or SLC27A3 or FABP2 or FABP1 or FABP7 or FABP5 or SLC27A4 or FABP6 or FABP4 or FABP12 or FABP9 | - Closed in the default model.
MAR00207 | (7Z)-tetradecenoic acid [cytosol] + ATP [cytosol] + H2O [cytosol] -> (7Z)-tetradecenoic acid [extracellular] + ADP [cytosol] + H+ [cytosol] + Pi [cytosol] | several | - | ABCA1 | - Closed in the default model.
MAR00199 | (9E)-tetradecenoic acid [extracellular] -> (9E)-tetradecenoic acid [cytosol] | several | - | SLC27A6 or FABP3 or SLC27A1 or CD36 or SLC27A3 or FABP2 or FABP1 or FABP7 or FABP5 or SLC27A4 or FABP6 or FABP4 or FABP12 or FABP9 | - Closed in the default model.
MAR00202 | (9E)-tetradecenoic acid [cytosol] + ATP [cytosol] + H2O [cytosol] -> (9E)-tetradecenoic acid [extracellular] + ADP [cytosol] + H+ [cytosol] + Pi [cytosol] | several | - | ABCA1 | - Closed in the default model.
MAR00416 | (9Z,12Z,15Z,18Z)-TTA [extracellular] -> (9Z,12Z,15Z,18Z)-TTA [cytosol] | several | - | SLC27A6 or FABP3 or SLC27A1 or CD36 or SLC27A3 or FABP2 or FABP1 or FABP7 or FABP5 or SLC27A4 or FABP6 or FABP4 or FABP12 or FABP9 | -
MAR00419 | (9Z,12Z,15Z,18Z)-TTA [cytosol] + ATP [cytosol] + H2O [cytosol] -> (9Z,12Z,15Z,18Z)-TTA [extracellular] + ADP [cytosol] + H+ [cytosol] + Pi [cytosol] | several | - | ABCA1 | - Closed in the default model.
MAR00368 | (9Z,12Z,15Z,18Z,21Z)-TPA [extracellular] -> (9Z,12Z,15Z,18Z,21Z)-TPA [cytosol] | several | - | SLC27A6 or FABP3 or SLC27A1 or CD36 or SLC27A3 or FABP2 or FABP1 or FABP7 or FABP5 or SLC27A4 or FABP6 or FABP4 or FABP12 or FABP9 | -
MAR00371 | (9Z,12Z,15Z,18Z,21Z)-TPA [cytosol] + ATP [cytosol] + H2O [cytosol] -> (9Z,12Z,15Z,18Z,21Z)-TPA [extracellular] + ADP [cytosol] + H+ [cytosol] + Pi [cytosol] | several | - | ABCA1 | - Closed in the default model.
MAR00388 | 10,13,16,19-docosatetraenoic acid [extracellular] -> 10,13,16,19-docosatetraenoic acid [cytosol] | several | - | SLC27A6 or FABP3 or SLC27A1 or CD36 or SLC27A3 or FABP2 or FABP1 or FABP7 or FABP5 or SLC27A4 or FABP6 or FABP4 or FABP12 or FABP9 | -
MAR00391 | 10,13,16,19-docosatetraenoic acid [cytosol] + ATP [cytosol] + H2O [cytosol] -> 10,13,16,19-docosatetraenoic acid [extracellular] + ADP [cytosol] + H+ [cytosol] + Pi [cytosol] | several | - | ABCA1 | - Closed in the default model.
MAR00436 | 10,13,16-docosatriynoic acid [extracellular] -> 10,13,16-docosatriynoic acid [cytosol] | several | - | SLC27A6 or FABP3 or SLC27A1 or CD36 or SLC27A3 or FABP2 or FABP1 or FABP7 or FABP5 or SLC27A4 or FABP6 or FABP4 or FABP12 or FABP9 | - Closed in the default model.
MAR00439 | 10,13,16-docosatriynoic acid [cytosol] + ATP [cytosol] + H2O [cytosol] -> 10,13,16-docosatriynoic acid [extracellular] + ADP [cytosol] + H+ [cytosol] + Pi [cytosol] | several | - | ABCA1 | - Closed in the default model.
MAR00392 | 12,15,18,21-tetracosatetraenoic acid [extracellular] -> 12,15,18,21-tetracosatetraenoic acid [cytosol] | several | - | SLC27A6 or FABP3 or SLC27A1 or CD36 or SLC27A3 or FABP2 or FABP1 or FABP7 or FABP5 or SLC27A4 or FABP6 or FABP4 or FABP12 or FABP9 | - Closed in the default model.
MAR00395 | 12,15,18,21-tetracosatetraenoic acid [cytosol] + ATP [cytosol] + H2O [cytosol] -> 12,15,18,21-tetracosatetraenoic acid [extracellular] + ADP [cytosol] + H+ [cytosol] + Pi [cytosol] | several | - | ABCA1 | - Closed in the default model.
MAR00384 | 13,16,19-docosatrienoic acid [extracellular] -> 13,16,19-docosatrienoic acid [cytosol] | several | - | SLC27A6 or FABP3 or SLC27A1 or CD36 or SLC27A3 or FABP2 or FABP1 or FABP7 or FABP5 or SLC27A4 or FABP6 or FABP4 or FABP12 or FABP9 | - Closed in the default model.
MAR00387 | 13,16,19-docosatrienoic acid [cytosol] + ATP [cytosol] + H2O [cytosol] -> 13,16,19-docosatrienoic acid [extracellular] + ADP [cytosol] + H+ [cytosol] + Pi [cytosol] | several | - | ABCA1 | -
MAR00232 | 7-palmitoleic acid [extracellular] -> 7-palmitoleic acid [cytosol] | several | - | SLC27A6 or FABP3 or SLC27A1 or CD36 or SLC27A3 or FABP2 or FABP1 or FABP7 or FABP5 or SLC27A4 or FABP6 or FABP4 or FABP12 or FABP9 | - Closed in the default model.
MAR00235 | 7-palmitoleic acid [cytosol] + ATP [cytosol] + H2O [cytosol] -> 7-palmitoleic acid [extracellular] + ADP [cytosol] + H+ [cytosol] + Pi [cytosol] | several | - | ABCA1 | - Closed in the default model.
MAR00300 | 8,11-eicosadienoic acid [extracellular] -> 8,11-eicosadienoic acid [cytosol] | several | - | SLC27A6 or FABP3 or SLC27A1 or CD36 or SLC27A3 or FABP2 or FABP1 or FABP7 or FABP5 or SLC27A4 or FABP6 or FABP4 or FABP12 or FABP9 | - Closed in the default model.
MAR00303 | 8,11-eicosadienoic acid [cytosol] + ATP [cytosol] + H2O [cytosol] -> 8,11-eicosadienoic acid [extracellular] + ADP [cytosol] + H+ [cytosol] + Pi [cytosol] | several | - | ABCA1 | - Closed in the default model.
MAR00296 | 9-eicosenoic acid [extracellular] -> 9-eicosenoic acid [cytosol] | several | - | SLC27A6 or FABP3 or SLC27A1 or CD36 or SLC27A3 or FABP2 or FABP1 or FABP7 or FABP5 or SLC27A4 or FABP6 or FABP4 or FABP12 or FABP9 | -
MAR00299 | 9-eicosenoic acid [cytosol] + ATP [cytosol] + H2O [cytosol] -> 9-eicosenoic acid [extracellular] + ADP [cytosol] + H+ [cytosol] + Pi [cytosol] | several | - | ABCA1 | - Closed in the default model.
MAR00244 | 9-heptadecylenic acid [extracellular] -> 9-heptadecylenic acid [cytosol] | several | - | SLC27A6 or FABP3 or SLC27A1 or CD36 or SLC27A3 or FABP2 or FABP1 or FABP7 or FABP5 or SLC27A4 or FABP6 or FABP4 or FABP12 or FABP9 | - Closed in the default model.
MAR00247 | 9-heptadecylenic acid [cytosol] + ATP [cytosol] + H2O [cytosol] -> 9-heptadecylenic acid [extracellular] + ADP [cytosol] + H+ [cytosol] + Pi [cytosol] | several | - | ABCA1 | - Closed in the default model.
MAR00412 | adrenic acid [extracellular] -> adrenic acid [cytosol] | several | - | SLC27A6 or FABP3 or SLC27A1 or CD36 or SLC27A3 or FABP2 or FABP1 or FABP7 or FABP5 or SLC27A4 or FABP6 or FABP4 or FABP12 or FABP9 | -
MAR00415 | adrenic acid [cytosol] + ATP [cytosol] + H2O [cytosol] -> ADP [cytosol] + adrenic acid [extracellular] + H+ [cytosol] + Pi [cytosol] | several | - | ABCA1 | - Closed in the default model.
MAR08944 | adrenic acid [extracellular] + Na+ [extracellular] -> adrenic acid [cytosol] + Na+ [cytosol] | several | 6.2.1.- | SLC27A6 or SLC27A1 or SLC27A3 or SLC27A4 | - Closed in the default model.
MAR00312 | behenic acid [extracellular] -> behenic acid [cytosol] | several | - | SLC27A6 or FABP3 or SLC27A1 or CD36 or SLC27A3 or FABP2 or FABP1 or FABP7 or FABP5 or SLC27A4 or FABP6 or FABP4 or FABP12 or FABP9 | -
MAR00317 | ATP [cytosol] + behenic acid [cytosol] + H2O [cytosol] -> ADP [cytosol] + behenic acid [extracellular] + H+ [cytosol] + Pi [cytosol] | several | - | ABCA1 | - Closed in the default model.
MAR00340 | cerotic acid [extracellular] -> cerotic acid [cytosol] | several | - | SLC27A6 or FABP3 or SLC27A1 or CD36 or SLC27A3 or FABP2 or FABP1 or FABP7 or FABP5 or SLC27A4 or FABP6 or FABP4 or FABP12 or FABP9 | -
MAR00343 | ATP [cytosol] + cerotic acid [cytosol] + H2O [cytosol] -> ADP [cytosol] + cerotic acid [extracellular] + H+ [cytosol] + Pi [cytosol] | several | - | ABCA1 | - Closed in the default model.
MAR00322 | cis-cetoleic acid [extracellular] -> cis-cetoleic acid [cytosol] | several | - | SLC27A6 or FABP3 or SLC27A1 or CD36 or SLC27A3 or FABP2 or FABP1 or FABP7 or FABP5 or SLC27A4 or FABP6 or FABP4 or FABP12 or FABP9 | - Closed in the default model.
MAR00325 | ATP [cytosol] + cis-cetoleic acid [cytosol] + H2O [cytosol] -> ADP [cytosol] + cis-cetoleic acid [extracellular] + H+ [cytosol] + Pi [cytosol] | several | - | ABCA1 | -
MAR00318 | cis-erucic acid [extracellular] -> cis-erucic acid [cytosol] | several | - | SLC27A6 or FABP3 or SLC27A1 or CD36 or SLC27A3 or FABP2 or FABP1 or FABP7 or FABP5 or SLC27A4 or FABP6 or FABP4 or FABP12 or FABP9 | -
MAR00321 | ATP [cytosol] + cis-erucic acid [cytosol] + H2O [cytosol] -> ADP [cytosol] + cis-erucic acid [extracellular] + H+ [cytosol] + Pi [cytosol] | several | - | ABCA1 | - Closed in the default model.
MAR00292 | cis-gondoic acid [extracellular] -> cis-gondoic acid [cytosol] | several | - | SLC27A6 or FABP3 or SLC27A1 or CD36 or SLC27A3 or FABP2 or FABP1 or FABP7 or FABP5 or SLC27A4 or FABP6 or FABP4 or FABP12 or FABP9 | -
MAR00295 | ATP [cytosol] + cis-gondoic acid [cytosol] + H2O [cytosol] -> ADP [cytosol] + cis-gondoic acid [extracellular] + H+ [cytosol] + Pi [cytosol] | several | - | ABCA1 | - Closed in the default model.
Transport of 11-Cis-Eicosenoate, Active | ATP [cytosol] + cis-gondoic acid [extracellular] + H2O [cytosol] -> ADP [cytosol] + cis-gondoic acid [cytosol] + H+ [cytosol] + Pi [cytosol] | several | - | SLC27A5 or SLC27A6 or SLC27A1 or SLC27A2 or SLC27A3 or SLC27A4 | 16868315, 17901542, 16357361, 17495600 Closed in the default model.
MAR00258 | cis-vaccenic acid [extracellular] -> cis-vaccenic acid [cytosol] | several | - | SLC27A6 or FABP3 or SLC27A1 or CD36 or SLC27A3 or FABP2 or FABP1 or FABP7 or FABP5 or SLC27A4 or FABP6 or FABP4 or FABP12 or FABP9 | - Closed in the default model.
MAR00261 | ATP [cytosol] + cis-vaccenic acid [cytosol] + H2O [cytosol] -> ADP [cytosol] + cis-vaccenic acid [extracellular] + H+ [cytosol] + Pi [cytosol] | several | - | ABCA1 | -
MAR00376 | DHA [extracellular] -> DHA [cytosol] | several | - | SLC27A6 or FABP3 or SLC27A1 or CD36 or SLC27A3 or FABP2 or FABP1 or FABP7 or FABP5 or SLC27A4 or FABP6 or FABP4 or FABP12 or FABP9 | - Closed in the default model.
MAR00379 | ATP [cytosol] + DHA [cytosol] + H2O [cytosol] -> ADP [cytosol] + DHA [extracellular] + H+ [cytosol] + Pi [cytosol] | several | - | ABCA1 | - Closed in the default model.
MAR08945 | DHA [extracellular] + Na+ [extracellular] -> DHA [cytosol] + Na+ [cytosol] | several | 6.2.1.- | SLC27A6 or SLC27A1 or SLC27A3 or SLC27A4 | -
MAR00364 | DPA [extracellular] -> DPA [cytosol] | several | - | SLC27A6 or FABP3 or SLC27A1 or CD36 or SLC27A3 or FABP2 or FABP1 or FABP7 or FABP5 or SLC27A4 or FABP6 or FABP4 or FABP12 or FABP9 | -
MAR00367 | ATP [cytosol] + DPA [cytosol] + H2O [cytosol] -> ADP [cytosol] + DPA [extracellular] + H+ [cytosol] + Pi [cytosol] | several | - | ABCA1 | - Closed in the default model.
MAR00282 | eicosanoate [extracellular] -> eicosanoate [cytosol] | several | - | SLC27A6 or FABP3 or SLC27A1 or CD36 or SLC27A3 or FABP2 or FABP1 or FABP7 or FABP5 or SLC27A4 or FABP6 or FABP4 or FABP12 or FABP9 | - Closed in the default model.
MAR00287 | ATP [cytosol] + eicosanoate [cytosol] + H2O [cytosol] -> ADP [cytosol] + eicosanoate [extracellular] + H+ [cytosol] + Pi [cytosol] | several | - | ABCA1 | -
MAR08942 | eicosanoate [extracellular] + Na+ [extracellular] -> eicosanoate [cytosol] + Na+ [cytosol] | several | 6.2.1.- | SLC27A6 or SLC27A1 or SLC27A3 or SLC27A4 | - Closed in the default model.
Uptake of Arachidate | ATP [cytosol] + CoA [cytosol] + eicosanoate [extracellular] -> AMP [cytosol] + eicosanoyl-CoA [cytosol] + PPi [cytosol] | several | - | - | 10518211, 20086080, 12856180, 26635907 Closed in the default model.
Fatty Acid Intracellular Transport | eicosanoyl-CoA [cytosol] <-> eicosanoyl-CoA [peroxisome] | several | - | - | -
MAR00266 | elaidate [extracellular] -> elaidate [cytosol] | several | - | SLC27A6 or FABP3 or SLC27A1 or CD36 or SLC27A3 or FABP2 or FABP1 or FABP7 or FABP5 or SLC27A4 or FABP6 or FABP4 or FABP12 or FABP9 | 12856180, 12883891, 11023036, 1554704, 18021224, 4553030, 793184, 8725559, 8781017, 12739169 Closed in the default model.
MAR00269 | ATP [cytosol] + elaidate [cytosol] + H2O [cytosol] -> ADP [cytosol] + elaidate [extracellular] + H+ [cytosol] + Pi [cytosol] | several | - | ABCA1 | 16858612
MAR00360 | EPA [extracellular] -> EPA [cytosol] | several | - | SLC27A6 or FABP3 or SLC27A1 or CD36 or SLC27A3 or FABP2 or FABP1 or FABP7 or FABP5 or SLC27A4 or FABP6 or FABP4 or FABP12 or FABP9 | -
MAR00363 | ATP [cytosol] + EPA [cytosol] + H2O [cytosol] -> ADP [cytosol] + EPA [extracellular] + H+ [cytosol] + Pi [cytosol] | several | - | ABCA1 | - Closed in the default model.
MAR02575 | EPA [cytosol] <-> EPA [peroxisome] | several | - | - | -
MAR02564 | EPA [cytosol] <-> EPA [nucleus] | several | - | - | -
MAR02585 | EPA + H+ + NADPH + O2 -> (18R)-HEPE + H2O + NADP+ | cytosol | 1.14.99.1 | PTGS2 or PTGS1 | -
Transport (ATP-Dependent) into Extracellular Space | (18R)-HEPE [cytosol] + ATP [cytosol] + H2O [cytosol] -> ADP [cytosol] + H+ [cytosol] + Pi [cytosol] + (18R)-HEPE [extracellular] | several | 3.6.3.44 | ABCC1 or ABCC4 | 18353444, 23945567
MAR02569 | EPA [cytosol] <-> EPA [endoplasmic reticulum] | several | - | - | -
MAR00308 | henicosanoic acid [extracellular] -> henicosanoic acid [cytosol] | several | - | SLC27A6 or FABP3 or SLC27A1 or CD36 or SLC27A3 or FABP2 or FABP1 or FABP7 or FABP5 or SLC27A4 or FABP6 or FABP4 or FABP12 or FABP9 | -
MAR00311 | ATP [cytosol] + H2O [cytosol] + henicosanoic acid [cytosol] -> ADP [cytosol] + H+ [cytosol] + henicosanoic acid [extracellular] + Pi [cytosol] | several | - | ABCA1 | - Closed in the default model.
MAR00187 | lauric acid [extracellular] -> lauric acid [cytosol] | several | - | SLC27A6 or FABP3 or SLC27A1 or CD36 or SLC27A3 or FABP2 or FABP1 or FABP7 or FABP5 or SLC27A4 or FABP6 or FABP4 or FABP12 or FABP9 | 12856180, 12883891, 11023036, 1554704, 18021224, 4553030, 793184, 8725559, 8781017, 12739169 Closed in the default model.
MAR00190 | ATP [cytosol] + H2O [cytosol] + lauric acid [cytosol] -> ADP [cytosol] + H+ [cytosol] + lauric acid [extracellular] + Pi [cytosol] | several | - | CA12 or CA2 or CA9 or CA14 or CA6 or CA1 or NAE1 or CA3 or ABCA1 or AP1G1 or CA4 or CA7 or CA5B or CA5A or CA8 or CA13 | 16858612
MAR00330 | lignocerate [extracellular] -> lignocerate [cytosol] | several | - | SLC27A6 or FABP3 or SLC27A1 or CD36 or SLC27A3 or FABP2 or FABP1 or FABP7 or FABP5 or SLC27A4 or FABP6 or FABP4 or FABP12 or FABP9 | 12856180, 12883891, 11023036, 1554704, 18021224, 4553030, 793184, 8725559, 8781017, 12739169 Closed in the default model.
MAR00335 | ATP [cytosol] + H2O [cytosol] + lignocerate [cytosol] -> ADP [cytosol] + H+ [cytosol] + lignocerate [extracellular] + Pi [cytosol] | several | - | ABCA1 | 16858612 Closed in the default model.
MAR08946 | lignocerate [extracellular] + Na+ [extracellular] -> lignocerate [cytosol] + Na+ [cytosol] | several | 6.2.1.- | SLC27A6 or SLC27A1 or SLC27A3 or SLC27A4 | - Closed in the default model.
Lignocerate Transport by FATP | ATP [cytosol] + CoA [cytosol] + lignocerate [extracellular] -> AMP [cytosol] + PPi [cytosol] + tetracosanoyl-CoA [cytosol] | several | - | SLC27A1 or SLC27A2 | -
MAR03019 | tetracosanoyl-CoA [cytosol] <-> tetracosanoyl-CoA [peroxisome] | several | - | ABCD1 | -
Transport of Lignocericyl Coenzyme A from Cytosol to Peroxisome. | ATP [cytosol] + H2O [cytosol] + tetracosanoyl-CoA [cytosol] -> ADP [cytosol] + H+ [cytosol] + Pi [cytosol] + tetracosanoyl-CoA [peroxisome] | several | - | ABCD1 and ABCD2 | 17039367, 11248239, 18854420 Closed in the default model.
MAR00396 | linoleate [extracellular] -> linoleate [cytosol] | several | - | SLC27A6 or FABP3 or SLC27A1 or CD36 or SLC27A3 or FABP2 or FABP1 or FABP7 or FABP5 or SLC27A4 or FABP6 or FABP4 or FABP12 or FABP9 | 12883891, 12856180, 11023036, 1554704, 18021224, 4553030, 793184, 8725559, 8781017, 12739169
MAR00399 | ATP [cytosol] + H2O [cytosol] + linoleate [cytosol] -> ADP [cytosol] + H+ [cytosol] + linoleate [extracellular] + Pi [cytosol] | several | - | ABCA1 | 16858612 Closed in the default model.
Uptake of Linoleic Acid | ATP [cytosol] + CoA [cytosol] + linoleate [extracellular] -> AMP [cytosol] + linoleoyl-CoA [cytosol] + PPi [cytosol] | several | - | SLC27A4 | 10518211, 20086080, 12856180, 26635907
MAR03013 | ATP [cytosol] + H2O [cytosol] + linoleoyl-CoA [cytosol] -> ADP [cytosol] + H+ [cytosol] + linoleoyl-CoA [peroxisome] + Pi [cytosol] | several | - | IDH3G or PDZD4 or ABCD1 or SLC6A8 or PNCK or DUSP9 or SSR4 or SRPK3 or BCAP31 or PLXNB3 or L1CAM | 18619829
Transport Reaction | linoleoyl-CoA [cytosol] -> linoleoyl-CoA [endoplasmic reticulum] | several | 2.3.1.15 | - | 17466261 Closed in the default model.
MAR00236 | margaric acid [extracellular] -> margaric acid [cytosol] | several | - | SLC27A6 or FABP3 or SLC27A1 or CD36 or SLC27A3 or FABP2 or FABP1 or FABP7 or FABP5 or SLC27A4 or FABP6 or FABP4 or FABP12 or FABP9 | -

Subsystem: Transport reactions